Amino sugar and nucleotide sugar metabolism in Streptococcus sp. HSISM1
Subsystem of 1316408.3 (emmamglass/PATHGENN), a genome-scale metabolic model of Streptococcus sp. HSISM1. It holds 10 reactions and 17 genes.
The model file names no subsystems; reactions are grouped by the subsystem or pathway that their identifiers have in BiGG, VMH, KEGG or MetaCyc, so a group may be only a fragment of its pathway.
Identifiers like agi:FSB73_02400 are KEGG genes, often of other species, which seem to stand in for this genome's matching genes.

1. chitobiose N-acetylglucosaminohydrolase (rxn15005_c), EC 3.2.1.52
   Chitobiose + H2O <-> 2 N-Acetyl-beta-D-glucosamine  (cytosol)
   Genes: agi:FSB73_02400 or scp:HMPREF0833_10743 or scp:HMPREF0833_11884 or sgw:D7D53_08765 or abra:BN85314460 or sip:N597_00155 or rmr:Rmar_0925 or sig:N596_08245

2. N-Acetyl-D-glucosamine-6-phosphate amidohydrolase (rxn01484_c), EC 3.5.1.25
   N-Acetyl-D-glucosamine 6-phosphate + H2O <-> D-Glucosamine phosphate + Acetate  (cytosol)
   Genes: scp:HMPREF0833_11979

3. D-Glucosamine-6-Phosphate Aminohydrolase (Ketol Isomerizing) (rxn15061_c), EC 3.5.99.6
   H2O + D-Glucosamine phosphate <-> NH3 + 6-O-phosphonato-beta-D-fructofuranose  (cytosol)
   Genes: scp:HMPREF0833_10188

4. Phosphoglucosamine Mutase (rxn32450_c), EC 5.4.2.10
   D-Glucosamine phosphate <-> D-Glucosamine1-phosphate  (cytosol)
   Genes: scf:Spaf_0764

5. Glucosamine-1-Phosphate N-Acetyltransferase (rxn30020_c), EC 2.3.1.157
   D-Glucosamine1-phosphate + Acetyl-CoA -> CoA + H+ + N-Acetyl-D-glucosamine1-phosphate  (cytosol)
   Genes: scp:HMPREF0833_10145

6. Udp-N-Acetylglucosamine Diphosphorylase (rxn30068_c), EC 2.7.7.23
   N-Acetyl-D-glucosamine1-phosphate + UTP <-> PPi + UDP-N-acetylglucosamine  (cytosol)
   Genes: scp:HMPREF0833_10145

7. Phosphoenolpyruvate:Udp-N-Acetyl-D-Glucosamine 1-Carboxyvinyl-Transferase (rxn00461_c), EC 2.5.1.7
   Phosphoenolpyruvate + UDP-N-acetylglucosamine -> UDP-N-acetylglucosamine enolpyruvate + Phosphate  (cytosol)
   Genes: scf:Spaf_0844 or lol:LACOL_1530 or scp:HMPREF0833_10217 or sox:TM7x_02965

8. UDP-N-acetylmuramate:NADP+ oxidoreductase (rxn02285_c), EC 1.1.1.158, 1.3.1.98
   UDP-MurNAc + NADP <-> UDP-N-acetylglucosamine enolpyruvate + NADPH + H+  (cytosol)
   Genes: scf:Spaf_1281

9. UDP-N-acetylmuramate:NADP+ oxidoreductase (rxn02284_c), EC 1.1.1.158, 1.3.1.98
   UDP-MurNAc + NAD <-> NADH + H+ + UDP-N-acetylglucosamine enolpyruvate  (cytosol)
   Genes: scf:Spaf_1281

10. UDP-N-acetyl-D-glucosamine 2-epimerase (rxn00297_c), EC 5.1.3.14
   UDP-N-acetylglucosamine <-> UDP-N-acetyl-D-mannosamine  (cytosol)